One subsystem of Draft network from reut, a genome-scale metabolic model of Ralstonia pseudosolanacearum GMI1000: 11 reactions and 8 genes.

reaction | equation | compartment | EC | gene rule | PMID
serine Oacetyltransferase | ser + Acetyl-CoA <=> aser + CoA | cytosol | 2.3.1.30 | RSc1162 | -
O-acetylhomoserine (thiol)-lyase | tsul + rthio + aser => ac + cys + so3 + othio + H+ | cytosol | 2.5.1.49 | (RSc1562) or (no_ortholog) | -
cysteine synthase | h2s + aser => cys + ac | cytosol | 2.5.1.47 | (no_ortholog) or (RSc0917) or (RSp0276) | -
cysteine synthase | aser + tsul => ac + sslcys + H+ | cytosol | 2.5.1.47 | (no_ortholog) or (RSc0917) or (RSp0276) | -
cysteine synthase | rthio + aser + tsul => ac + so3 + H+ + othio + cys | cytosol | 2.5.1.47 | (no_ortholog) or (RSc0917) or (RSp0276) | -
L-serine dehydratase | ser => H2O + 2aa | cytosol | 4.3.1.17 | RSc3296 | -
cystathionine betalyase | cyst + H2O => pyr + tcys + Ammonium | cytosol | 4.4.1.8 | RSc1639 | -
Sulfate adenyltransferase | selnt + ATP C10H12N5O13P3 <=> H+ + aselnt + Diphosphate | cytosol | 2.7.7.4 | - | -
aspartate aminotransferase | mpyr + glu => akg + cys | cytosol | 2.6.1.1 | RSc0710 | -
aspartate aminotransferase | H+ + akg + 3slala => 3sfpyr + glu | cytosol | 2.6.1.1 | RSc0710 | -
aspartate aminotransferase | akg + cysteate => glu + 3-Sulfopyruvate | cytosol | 2.6.1.1 | RSc0710 | -

Genes: RSc0710, RSc1162, RSc3296, RSc1639, RSc1562, no_ortholog, RSc0917, RSp0276

Subsystem: Cysteine Metabolism